(96) Exchange Reaction- Vitamins in an organism or community that the file does not name
Subsystem of dec_sp_cf (Porthmeus/MeMoMe), a genome-scale metabolic model of an organism or community that the file does not name. It holds 7 reactions.

Boundary reactions, extracellular space, enters the system: Thiamin; Lipoate; PAN.

Boundary reactions, extracellular space, closed by default: Folate; Riboflavin; Heme.

Boundary reactions, extracellular space, leaves the system: Niacin.